# Cardiolipin Biosynthesis CL(16:1(9Z)/16:1(9Z)/18:1(9Z)/14:0) (SMP0284087)

Organism: Mus musculus
Category: Metabolite Pathway / Metabolic

## Description
Cardiolipin (CL) is an important component of the inner mitochondrial membrane where it constitutes about 20% of the total lipid composition. It is essential for the optimal function of numerous enzymes that are involved in mitochondrial energy metabolism (Wikipedia). Cardiolipin biosynthesis occurs mainly in the mitochondria, but there also exists an alternative synthesis route for CDP-diacylglycerol that takes place in the endoplasmic reticulum. This second route may supplement this pathway. All membrane-localized enzymes are coloured dark green in the image. First, dihydroxyacetone phosphate (or glycerone phosphate) from glycolysis is used by the cytosolic enzyme glycerol-3-phosphate dehydrogenase [NAD(+)] to synthesize sn-glycerol 3-phosphate. Second, the mitochondrial outer membrane enzyme glycerol-3-phosphate acyltransferase esterifies an acyl-group to the sn-1 position of sn-glycerol 3-phosphate to form 1-acyl-sn-glycerol 3-phosphate (lysophosphatidic acid or LPA). Third, the enzyme 1-acyl-sn-glycerol-3-phosphate acyltransferase converts LPA into phosphatidic acid (PA or 1,2-diacyl-sn-glycerol 3-phosphate) by esterifying an acyl-group to the sn-2 position of the glycerol backbone. PA is then transferred to the inner mitochondrial membrane to continue cardiolipin synthesis. Fourth, magnesium-dependent phosphatidate cytidylyltransferase catalyzes the conversion of PA into CDP-diacylglycerol. Fifth, CDP-diacylglycerol--glycerol-3-phosphate 3-phosphatidyltransferase synthesizes phosphatidylglycerophosphate (PGP). Sixth, phosphatidylglycerophosphatase and protein-tyrosine phosphatase dephosphorylates PGP to form phosphatidylglycerol (PG). Last, cardiolipin synthase catalyzes the synthesis of cardiolipin by transferring a phosphatidyl group from a second CDP-diacylglycerol to PG. It requires a divalent metal cation cofactor.

## References
PMID 3027100, PMID 3755721, PMID 3015943, PMID 1721057, PMID 16682971, PMID 16141072